One subsystem of AGORA 1.03 Clostridium indolis DSM 755, a genome-scale metabolic model of Clostridium indolis DSM 755: 3 reactions and 6 genes.

reaction | equation | compartment | EC | gene rule | PMID
Superoxide Dismutase | 2 H+ + 2 superoxide → Hydrogen peroxide + O2 | cytosol | 1.15.1.1 | g.209340.CDS.6087 or g.209340.CDS.1372 or g.209340.CDS.3505 | -
hydrogen peroxide reductase (thioredoxin) | Hydrogen peroxide + Reduced thioredoxin → 2 H2O + Oxidized thioredoxin | cytosol | 1.11.1.15, 1.11.1.16 | g.209340.CDS.2078 or g.209340.CDS.1575 | -
Hydrogen-Peroxide:Hydrogen-Peroxide Oxidoreductase Ec:1.11.1.6 | 2 Hydrogen peroxide → 2 H2O + O2 | cytosol | - | g.209340.CDS.5002 or g.209340.CDS.5002 | -

Subsystem: ROS detoxification